A KEGG organism pathway
Organism: Arthrobacter polaris (Prokaryotes > Bacteria > Actinomycetota > Arthrobacter)
Genes are placed on KEGG's reference pathway by orthology. The organism may not use every step.
Only part of this genome's gene assignments is listed here. (part 2 of 6)

Reaction sequence 18:
Step 3: (R)-4'-Phosphopantothenoyl-L-cysteine <=> Pantetheine 4'-phosphate. (R)-4'-Phosphopantothenoyl-L-cysteine <=> Pantetheine 4'-phosphate + CO2 (R03269, EC 4.1.1.36). Catalysed by phosphopantothenoylcysteine decarboxylase / phosphopantothenate---cysteine ligase: J0916_07545.
Step 4: Pantetheine 4'-phosphate <=> Dephospho-CoA. ATP + Pantetheine 4'-phosphate <=> Diphosphate + Dephospho-CoA (R03035, EC 2.7.7.3). Catalysed by pantetheine-phosphate adenylyltransferase: coaD (J0916_08745).
Step 5: Dephospho-CoA <=> CoA. ATP + Dephospho-CoA <=> ADP + CoA (R00130, EC 2.7.1.24). Catalysed by dephospho-CoA kinase: J0916_07050.

Reaction sequence 19:
Step 1: Pimeloyl-[acyl-carrier protein] <=> 8-Amino-7-oxononanoate. Pimeloyl-[acyl-carrier protein] + L-Alanine <=> 8-Amino-7-oxononanoate + Acyl-carrier protein + CO2 (R10124, EC 2.3.1.47). Catalysed by 8-amino-7-oxononanoate synthase: J0916_01005.
Step 2: New starting compound: Pimeloyl-CoA <=> 8-Amino-7-oxononanoate. Pimeloyl-CoA + L-Alanine <=> 8-Amino-7-oxononanoate + CoA + CO2 (R03210, EC 2.3.1.47). Catalysed by 8-amino-7-oxononanoate synthase: J0916_01005.
Step 3: 8-Amino-7-oxononanoate <=> 7,8-Diaminononanoate. S-Adenosyl-L-methionine + 8-Amino-7-oxononanoate <=> S-Adenosyl-4-methylthio-2-oxobutanoate + 7,8-Diaminononanoate (R03231, EC 2.6.1.62). Catalysed by adenosylmethionine---8-amino-7-oxononanoate aminotransferase: bioA (J0916_01000).
Step 4: 7,8-Diaminononanoate <=> Dethiobiotin. ATP + 7,8-Diaminononanoate + CO2 <=> ADP + Orthophosphate + Dethiobiotin (R03182, EC 6.3.3.3). Catalysed by dethiobiotin synthetase: bioD (J0916_01015).
Step 5: Dethiobiotin <=> Biotin. Dethiobiotin + Sulfur donor + 2 S-Adenosyl-L-methionine + 2 e- + 2 H+ <=> Biotin + 2 L-Methionine + 2 5'-Deoxyadenosine (R01078, EC 2.8.1.6). Catalysed by biotin synthase: bioB (J0916_00995).

Reaction sequence 20:
Step 1: L-Glutamate <=> 4-Aminobutanoate. L-Glutamate <=> 4-Aminobutanoate + CO2 (R00261, EC 4.1.1.15). Catalysed by glutamate decarboxylase: J0916_08340.
Step 2: 4-Aminobutanoate <=> Succinate semialdehyde. 4-Aminobutanoate + 2-Oxoglutarate <=> Succinate semialdehyde + L-Glutamate (R01648, EC 2.6.1.19). Catalysed by 4-aminobutyrate aminotransferase / (S)-3-amino-2-methylpropionate transaminase / 5-aminovalerate transaminase: J0916_08295, gabT (J0916_12735).
Step 3: Succinate semialdehyde <=> Succinate. Succinate semialdehyde + NAD+ + H2O <=> Succinate + NADH + H+ (R00713, EC 1.2.1.16). Catalysed by succinate-semialdehyde dehydrogenase / glutarate-semialdehyde dehydrogenase: J0916_02360, J0916_16235. Alternatively: Succinate semialdehyde + NADP+ + H2O <=> Succinate + NADPH + H+ (R00714, EC 1.2.1.16, 1.2.1.79). Catalysed by succinate-semialdehyde dehydrogenase / glutarate-semialdehyde dehydrogenase: J0916_02360, J0916_16235.

Reaction sequence 21 (genes listed for only part of it):
Step 1: L-Histidine <=> Urocanate. L-Histidine <=> Urocanate + Ammonia (R01168, EC 4.3.1.3). Catalysed by histidine ammonia-lyase: J0916_03285, hutH (J0916_13890).
Step 2: Urocanate <=> 4-Imidazolone-5-propanoate. 4-Imidazolone-5-propanoate <=> Urocanate + H2O (R02914, EC 4.2.1.49). Catalysed by urocanate hydratase: J0916_08895.
Step 3: 4-Imidazolone-5-propanoate <=> N-Formimino-L-glutamate. 4-Imidazolone-5-propanoate + H2O <=> N-Formimino-L-glutamate (R02288, EC 3.5.2.7). Catalysed by imidazolonepropionase: J0916_03060.
Step 4: N-Formimino-L-glutamate <=> N-Formyl-L-glutamate. Reaction R02286.
Step 5: N-Formyl-L-glutamate <=> L-Glutamate. Reaction R00525.
Alternative to steps 4-5: N-Formimino-L-glutamate <=> L-Glutamate. N-Formimino-L-glutamate + H2O <=> L-Glutamate + Formamide (R02285, EC 3.5.3.8). Catalysed by formiminoglutamase: hutG (J0916_13885).

Reaction sequence 22:
Step 1: alpha-D-Glucose <=> alpha-D-Glucose 6-phosphate. Reaction R01786 (J0916_00705, J0916_03070, J0916_04475, J0916_16495), as in step 1 of reaction sequence 5. Alternatively: Reaction R02189 (J0916_04640), as in step 1 of reaction sequence 5.
Step 2: alpha-D-Glucose 6-phosphate <=> D-Glucose 1-phosphate. D-Glucose 1-phosphate <=> alpha-D-Glucose 6-phosphate (R00959, EC 5.4.2.2). Catalysed by phosphoglucomutase: J0916_14285.
Step 3: D-Glucose 1-phosphate <=> UDP-glucose. UTP + D-Glucose 1-phosphate <=> Diphosphate + UDP-glucose (R00289, EC 2.7.7.9). Catalysed by UTP--glucose-1-phosphate uridylyltransferase: galU (J0916_02560), galU (J0916_11790).

Reaction sequence 23:
Step 1: Glycine + Lipoylprotein <=> [Protein]-S8-aminomethyldihydrolipoyllysine + CO2 (R03425, EC 1.4.4.2). Catalysed by glycine cleavage system P protein (glycine dehydrogenase): gcvP (J0916_04460); glycine cleavage system P protein (glycine dehydrogenase) subunit 1: gcvPA (J0916_00590); glycine cleavage system P protein (glycine dehydrogenase) subunit 2: gcvPB (J0916_00595).
Step 2: [Protein]-S8-aminomethyldihydrolipoyllysine + Tetrahydrofolate <=> Dihydrolipoylprotein + 5,10-Methylenetetrahydrofolate + Ammonia (R04125, EC 2.1.2.10). Catalysed by glycine cleavage system T protein (aminomethyltransferase): gcvT (J0916_04755).
Step 3: Dihydrolipoylprotein <=> Lipoylprotein. Dihydrolipoylprotein + NAD+ <=> Lipoylprotein + NADH + H+ (R03815, EC 1.8.1.4). Catalysed by dihydrolipoyl dehydrogenase: lpdA.
Step 4: From the substrate of step 2: Glycine + Tetrahydrofolate <=> Ammonia + 5,10-Methylenetetrahydrofolate. Glycine + Tetrahydrofolate + NAD+ <=> 5,10-Methylenetetrahydrofolate + Ammonia + CO2 + NADH + H+ (R01221, EC 1.4.1.27). Catalysed by glycine cleavage system P protein (glycine dehydrogenase): gcvP; glycine cleavage system P protein (glycine dehydrogenase) subunit 1: gcvPA; glycine cleavage system P protein (glycine dehydrogenase) subunit 2: gcvPB; dihydrolipoyl dehydrogenase: lpdA; glycine cleavage system T protein (aminomethyltransferase): gcvT; glycine cleavage system H protein: gcvH (J0916_04430).

Reaction sequence 24:
Step 1: 3-Methyl-2-oxobutanoic acid + Acetyl-CoA <=> alpha-Isopropylmalate. alpha-Isopropylmalate + CoA <=> Acetyl-CoA + 3-Methyl-2-oxobutanoic acid + H2O (R01213, EC 2.3.3.13). Catalysed by 2-isopropylmalate synthase: leuA (J0916_07355).
Step 2: alpha-Isopropylmalate => (2R,3S)-3-Isopropylmalate. alpha-Isopropylmalate <=> 2-Isopropylmaleate + H2O (R03968, EC 4.2.1.33). Catalysed by 3-isopropylmalate/(R)-2-methylmalate dehydratase large subunit: leuC (J0916_09075); 3-isopropylmalate/(R)-2-methylmalate dehydratase small subunit: leuD (J0916_09070). Then: (2R,3S)-3-Isopropylmalate <=> 2-Isopropylmaleate + H2O (R04001, EC 4.2.1.33). Catalysed by 3-isopropylmalate/(R)-2-methylmalate dehydratase large subunit: leuC; 3-isopropylmalate/(R)-2-methylmalate dehydratase small subunit: leuD.
Step 3: (2R,3S)-3-Isopropylmalate <=> 4-Methyl-2-oxopentanoate. (2R,3S)-3-Isopropylmalate + NAD+ <=> (2S)-2-Isopropyl-3-oxosuccinate + NADH + H+ (R04426, EC 1.1.1.85). Catalysed by 3-isopropylmalate dehydrogenase: J0916_08310, J0916_09155. Then: 4-Methyl-2-oxopentanoate + CO2 <=> (2S)-2-Isopropyl-3-oxosuccinate (R01652). Non-enzymatic.

Reaction sequence 25:
Step 1: D-Glucose 1-phosphate <=> dTDP-glucose. dTTP + D-Glucose 1-phosphate <=> Diphosphate + dTDP-glucose (R02328, EC 2.7.7.24). Catalysed by glucose-1-phosphate thymidylyltransferase: rfbA (J0916_10140).
Step 2: dTDP-glucose <=> dTDP-4-oxo-6-deoxy-D-glucose. dTDP-glucose <=> dTDP-4-oxo-6-deoxy-D-glucose + H2O (R06513, EC 4.2.1.46). Catalysed by dTDP-glucose 4,6-dehydratase: rfbB (J0916_10100).
Step 3: dTDP-4-oxo-6-deoxy-D-glucose <=> dTDP-4-dehydro-beta-L-rhamnose (R06514, EC 5.1.3.13). Catalysed by dTDP-4-dehydrorhamnose 3,5-epimerase/reductase: J0916_10095.
Step 4: dTDP-4-dehydro-beta-L-rhamnose <=> dTDP-L-rhamnose. dTDP-L-rhamnose + NADP+ <=> dTDP-4-dehydro-beta-L-rhamnose + NADPH + H+ (R02777, EC 1.1.1.133). Catalysed by dTDP-4-dehydrorhamnose 3,5-epimerase/reductase: J0916_10095.

Reaction sequence 26:
Step 1: Octanoyl-[acp] <=> [Lipoyl-carrier protein E2]-N6-octanoyl-L-lysine. Octanoyl-[acp] + Lipoyl-carrier protein E2 <=> [Lipoyl-carrier protein E2]-N6-octanoyl-L-lysine + Acyl-carrier protein (R12427, EC 2.3.1.181). Catalysed by lipoyl(octanoyl) transferase: lipB (J0916_04720).
Step 2: [Lipoyl-carrier protein E2]-N6-octanoyl-L-lysine <=> Enzyme N6-(dihydrolipoyl)lysine. [Lipoyl-carrier protein E2]-N6-octanoyl-L-lysine + [Fe-S] cluster scaffold protein carrying a [4Fe-4S]2+ cluster + 2 S-Adenosyl-L-methionine + 2 Reduced [2Fe-2S] ferredoxin + 8 H+ <=> Enzyme N6-(dihydrolipoyl)lysine + [Fe-S] cluster scaffold protein + 2 Hydrogen sulfide + 4 Fe2+ + 2 L-Methionine + 2 5'-Deoxyadenosine + 2 Oxidized [2Fe-2S] ferredoxin (R12423, EC 2.8.1.8). Catalysed by lipoyl synthase: lipA (J0916_04715).
Step 3: From the substrate of step 1: Octanoyl-[acp] <=> [Glycine cleavage system H]-N6-octanoyl-L-lysine. Octanoyl-[acp] + Glycine cleavage system H <=> [Glycine cleavage system H]-N6-octanoyl-L-lysine + Acyl-carrier protein (R12428, EC 2.3.1.181). Catalysed by lipoyl(octanoyl) transferase: lipB.
Step 4: [Glycine cleavage system H]-N6-octanoyl-L-lysine <=> Dihydrolipoylprotein. [Glycine cleavage system H]-N6-octanoyl-L-lysine + [Fe-S] cluster scaffold protein carrying a [4Fe-4S]2+ cluster + 2 S-Adenosyl-L-methionine + 2 Reduced [2Fe-2S] ferredoxin + 8 H+ <=> Dihydrolipoylprotein + [Fe-S] cluster scaffold protein + 2 Hydrogen sulfide + 4 Fe2+ + 2 L-Methionine + 2 5'-Deoxyadenosine + 2 Oxidized [2Fe-2S] ferredoxin (R12424, EC 2.8.1.8). Catalysed by lipoyl synthase: lipA.

Reaction sequence 27:
Step 1: 3-Phospho-D-glycerate <=> 3-Phosphonooxypyruvate. 3-Phospho-D-glycerate + NAD+ <=> 3-Phosphonooxypyruvate + NADH + H+ (R01513, EC 1.1.1.95). Catalysed by D-3-phosphoglycerate dehydrogenase / 2-oxoglutarate reductase: J0916_09245.
Step 2: 3-Phosphonooxypyruvate <=> O-Phospho-L-serine. O-Phospho-L-serine + 2-Oxoglutarate <=> 3-Phosphonooxypyruvate + L-Glutamate (R04173, EC 2.6.1.52). Catalysed by phosphoserine aminotransferase: J0916_01290.
Step 3: O-Phospho-L-serine <=> L-Serine. O-Phospho-L-serine + H2O <=> L-Serine + Orthophosphate (R00582, EC 3.1.3.3). Catalysed by phosphoserine phosphatase: serB (J0916_06795).

Reaction sequence 28:
Step 1: L-Glutamate <=> L-Glutamyl 5-phosphate. ATP + L-Glutamate <=> ADP + L-Glutamyl 5-phosphate (R00239, EC 2.7.2.11). Catalysed by glutamate 5-kinase: J0916_07950.
Step 2: L-Glutamyl 5-phosphate <=> L-Glutamate 5-semialdehyde. L-Glutamate 5-semialdehyde + Orthophosphate + NADP+ <=> L-Glutamyl 5-phosphate + NADPH + H+ (R03313, EC 1.2.1.41). Catalysed by glutamate-5-semialdehyde dehydrogenase: J0916_07945.
Step 3: L-Glutamate 5-semialdehyde <=> (S)-1-Pyrroline-5-carboxylate. L-Glutamate 5-semialdehyde <=> (S)-1-Pyrroline-5-carboxylate + H2O (R03314). Non-enzymatic.
Step 4: (S)-1-Pyrroline-5-carboxylate <=> L-Proline. L-Proline + NADP+ <=> (S)-1-Pyrroline-5-carboxylate + NADPH + H+ (R01251, EC 1.5.1.2). Catalysed by pyrroline-5-carboxylate reductase: proC (J0916_16000).

Reaction sequence 29:
Step 1: Carbamoyl phosphate + L-Ornithine <=> L-Citrulline. Carbamoyl phosphate + L-Ornithine <=> Orthophosphate + L-Citrulline (R01398, EC 2.1.3.3). Catalysed by ornithine carbamoyltransferase: argF (J0916_04135).
Step 2: L-Citrulline + L-Aspartate <=> N-(L-Arginino)succinate. ATP + L-Citrulline + L-Aspartate <=> AMP + Diphosphate + N-(L-Arginino)succinate (R01954, EC 6.3.4.5). Catalysed by argininosuccinate synthase: J0916_04145.
Step 3: N-(L-Arginino)succinate <=> L-Arginine + Fumarate. N-(L-Arginino)succinate <=> Fumarate + L-Arginine (R01086, EC 4.3.2.1). Catalysed by argininosuccinate lyase: argH (J0916_04150).

Reaction sequence 30:
Step 1: D-Fructose 6-phosphate <=> D-Mannose 6-phosphate. D-Mannose 6-phosphate <=> D-Fructose 6-phosphate (R00772, EC 5.3.1.8). Catalysed by mannose-6-phosphate isomerase: manA (J0916_02245).
Step 2: D-Mannose 6-phosphate <=> D-Mannose 1-phosphate (R01818, EC 5.4.2.8). Catalysed by phosphomannomutase: J0916_02645, J0916_16555.
Step 3: D-Mannose 1-phosphate <=> GDP-mannose. GTP + D-Mannose 1-phosphate <=> Diphosphate + GDP-mannose (R00885, EC 2.7.7.13). Catalysed by mannose-1-phosphate guanylyltransferase: J0916_02000.

Reaction sequence 31:
Step 1: L-Serine <=> O-Acetyl-L-serine. L-Serine + Acetyl-CoA <=> O-Acetyl-L-serine + CoA (R00586, EC 2.3.1.30). Catalysed by serine O-acetyltransferase: cysE (J0916_08485).
Step 2: O-Acetyl-L-serine + Hydrogen sulfide <=> L-Cysteine. O-Acetyl-L-serine + Hydrogen sulfide <=> L-Cysteine + Acetate (R00897, EC 2.5.1.47). Catalysed by cysteine synthase: cysK (J0916_08480), J0916_09775.

Reaction sequence 32:
Step 1: alpha-D-Galactose <=> alpha-D-Galactose 1-phosphate. ATP + alpha-D-Galactose <=> ADP + alpha-D-Galactose 1-phosphate (R01092, EC 2.7.1.6). Catalysed by galactokinase: galK (J0916_02110).
Step 2: alpha-D-Galactose 1-phosphate <=> UDP-alpha-D-galactose. UDP-glucose + alpha-D-Galactose 1-phosphate <=> D-Glucose 1-phosphate + UDP-alpha-D-galactose (R00955, EC 2.7.7.12). Catalysed by UDPglucose--hexose-1-phosphate uridylyltransferase: galT (J0916_02115).

Reaction sequence 33:
Step 1: Acetyl-CoA <=> Acetyl phosphate. Acetyl-CoA + Orthophosphate <=> CoA + Acetyl phosphate (R00230, EC 2.3.1.8). Catalysed by phosphate acetyltransferase: pta (J0916_13205).
Step 2: Acetyl phosphate <=> Acetate. ATP + Acetate <=> ADP + Acetyl phosphate (R00315, EC 2.7.2.1). Catalysed by acetate kinase: J0916_13200.

Reaction sequence 34:
Step 1: L-Proline <=> (S)-1-Pyrroline-5-carboxylate. L-Proline + Quinone <=> (S)-1-Pyrroline-5-carboxylate + Hydroquinone (R01253, EC 1.5.5.2). Catalysed by RHH-type transcriptional regulator, proline utilization regulon repressor / proline dehydrogenase / delta 1-pyrroline-5-carboxylate dehydrogenase: J0916_12600.
Step 2: (S)-1-Pyrroline-5-carboxylate <=> L-Glutamate 5-semialdehyde. L-Glutamate 5-semialdehyde <=> (S)-1-Pyrroline-5-carboxylate + H2O (R03314). Non-enzymatic.
Step 3: L-Glutamate 5-semialdehyde <=> L-Glutamate. L-Glutamate 5-semialdehyde + NADP+ + H2O <=> L-Glutamate + NADPH + H+ (R13148, EC 1.2.1.88). Catalysed by RHH-type transcriptional regulator, proline utilization regulon repressor / proline dehydrogenase / delta 1-pyrroline-5-carboxylate dehydrogenase: J0916_12600.

Reaction sequence 35:
Step 1: UDP-N-acetyl-alpha-D-glucosamine <=> UDP-N-acetyl-D-mannosamine (R00420, EC 5.1.3.14). Catalysed by UDP-N-acetylglucosamine 2-epimerase (non-hydrolysing): wecB (J0916_10060).
Step 2: UDP-N-acetyl-D-mannosamine <=> UDP-N-acetyl-D-mannosaminouronate. UDP-N-acetyl-D-mannosamine + 2 NAD+ + H2O <=> UDP-N-acetyl-D-mannosaminouronate + 2 NADH + 2 H+ (R03317, EC 1.1.1.336). Catalysed by UDP-N-acetyl-D-mannosaminuronic acid dehydrogenase: wecC (J0916_08935).

Reaction sequence 36:
Step 1: UDP-glucose <=> UDP-alpha-D-galactose (R00291, EC 5.1.3.2). Catalysed by UDP-glucose 4-epimerase: galE (J0916_10090).
Step 2: UDP-alpha-D-galactose <=> UDP-alpha-D-galactofuranose (R00505, EC 5.4.99.9). Catalysed by UDP-galactopyranose mutase: glf (J0916_10160).

Reaction sequence 37 (genes listed for only part of it):
Step 1: Palmitoyl-CoA <=> trans-Hexadec-2-enoyl-CoA. Palmitoyl-CoA + FAD <=> trans-Hexadec-2-enoyl-CoA + FADH2 (R01279, EC 1.3.8.7, 1.3.8.8). Catalysed by acyl-CoA dehydrogenase: J0916_02880, J0916_10685, J0916_16215; long-chain-acyl-CoA dehydrogenase: J0916_10425.
Step 2: trans-Hexadec-2-enoyl-CoA <=> (S)-3-Hydroxyhexadecanoyl-CoA. Reaction R04738.
Step 3: (S)-3-Hydroxyhexadecanoyl-CoA <=> 3-Oxopalmitoyl-CoA. Reaction R04737.
Step 4: 3-Oxopalmitoyl-CoA <=> Tetradecanoyl-CoA + Acetyl-CoA. Tetradecanoyl-CoA + Acetyl-CoA <=> CoA + 3-Oxopalmitoyl-CoA (R03991, EC 2.3.1.16). Catalysed by acetyl-CoA acyltransferase: J0916_04940, J0916_10405.
Step 5: Tetradecanoyl-CoA <=> trans-Tetradec-2-enoyl-CoA. Tetradecanoyl-CoA + FAD <=> trans-Tetradec-2-enoyl-CoA + FADH2 (R03990, EC 1.3.8.7, 1.3.8.8). Catalysed by acyl-CoA dehydrogenase: J0916_02880, J0916_10685, J0916_16215; long-chain-acyl-CoA dehydrogenase: J0916_10425.
Step 6: trans-Tetradec-2-enoyl-CoA <=> (S)-3-Hydroxytetradecanoyl-CoA. Reaction R04740.
Step 7: (S)-3-Hydroxytetradecanoyl-CoA <=> 3-Oxotetradecanoyl-CoA. Reaction R04739.
Step 8: 3-Oxotetradecanoyl-CoA <=> Lauroyl-CoA + Acetyl-CoA. Lauroyl-CoA + Acetyl-CoA <=> CoA + 3-Oxotetradecanoyl-CoA (R03858, EC 2.3.1.16). Catalysed by acetyl-CoA acyltransferase: J0916_04940, J0916_10405.
Step 9: Lauroyl-CoA <=> 2-trans-Dodecenoyl-CoA. Lauroyl-CoA + FAD <=> 2-trans-Dodecenoyl-CoA + FADH2 (R03857, EC 1.3.8.7, 1.3.8.8). Catalysed by acyl-CoA dehydrogenase: J0916_02880, J0916_10685, J0916_16215; long-chain-acyl-CoA dehydrogenase: J0916_10425.
Step 10: 2-trans-Dodecenoyl-CoA <=> (S)-3-Hydroxydodecanoyl-CoA. Reaction R04170.
Step 11: (S)-3-Hydroxydodecanoyl-CoA <=> 3-Oxododecanoyl-CoA. Reaction R04741.
Step 12: 3-Oxododecanoyl-CoA <=> Decanoyl-CoA + Acetyl-CoA. Decanoyl-CoA + Acetyl-CoA <=> CoA + 3-Oxododecanoyl-CoA (R04742, EC 2.3.1.16). Catalysed by acetyl-CoA acyltransferase: J0916_04940, J0916_10405.
Step 13: Decanoyl-CoA <=> trans-Dec-2-enoyl-CoA. Decanoyl-CoA + FAD <=> trans-Dec-2-enoyl-CoA + FADH2 (R04754, EC 1.3.8.7, 1.3.8.8). Catalysed by acyl-CoA dehydrogenase: J0916_02880, J0916_10685, J0916_16215; long-chain-acyl-CoA dehydrogenase: J0916_10425.
Step 14: trans-Dec-2-enoyl-CoA <=> (S)-Hydroxydecanoyl-CoA. Reaction R04744.
Step 15: (S)-Hydroxydecanoyl-CoA <=> 3-Oxodecanoyl-CoA. Reaction R04743.
Step 16: 3-Oxodecanoyl-CoA <=> Octanoyl-CoA + Acetyl-CoA. Octanoyl-CoA + Acetyl-CoA <=> CoA + 3-Oxodecanoyl-CoA (R03778, EC 2.3.1.16). Catalysed by acetyl-CoA acyltransferase: J0916_04940, J0916_10405.
Step 17: Octanoyl-CoA <=> trans-Oct-2-enoyl-CoA. Octanoyl-CoA + FAD <=> trans-Oct-2-enoyl-CoA + FADH2 (R03777, EC 1.3.8.7, 1.3.8.8). Catalysed by acyl-CoA dehydrogenase: J0916_02880, J0916_10685, J0916_16215; long-chain-acyl-CoA dehydrogenase: J0916_10425.
Step 18: trans-Oct-2-enoyl-CoA <=> (S)-3-Hydroxyoctanoyl-CoA. Reaction R04746.
Step 19: (S)-3-Hydroxyoctanoyl-CoA <=> 3-Oxooctanoyl-CoA. Reaction R04745.
Step 20: 3-Oxooctanoyl-CoA <=> Hexanoyl-CoA + Acetyl-CoA. Hexanoyl-CoA + Acetyl-CoA <=> CoA + 3-Oxooctanoyl-CoA (R04747, EC 2.3.1.16). Catalysed by acetyl-CoA acyltransferase: J0916_04940, J0916_10405.
Step 21: Hexanoyl-CoA <=> trans-Hex-2-enoyl-CoA. Hexanoyl-CoA + FAD <=> trans-Hex-2-enoyl-CoA + FADH2 (R04751, EC 1.3.8.7, 1.3.8.8). Catalysed by acyl-CoA dehydrogenase: J0916_02880, J0916_10685, J0916_16215; long-chain-acyl-CoA dehydrogenase: J0916_10425.
Step 22: trans-Hex-2-enoyl-CoA <=> (S)-Hydroxyhexanoyl-CoA. Reaction R04749.
Step 23: (S)-Hydroxyhexanoyl-CoA <=> 3-Oxohexanoyl-CoA. Reaction R04748.
Step 24: 3-Oxohexanoyl-CoA <=> Butanoyl-CoA + Acetyl-CoA. Acetyl-CoA + Butanoyl-CoA <=> CoA + 3-Oxohexanoyl-CoA (R01177, EC 2.3.1.16, 2.3.1.9). Catalysed by acetyl-CoA C-acetyltransferase: J0916_06710, J0916_06850, J0916_10680, J0916_12285; acetyl-CoA acyltransferase: J0916_04940, J0916_10405.
Step 25: Butanoyl-CoA <=> Crotonoyl-CoA. Butanoyl-CoA + FAD <=> FADH2 + Crotonoyl-CoA (R01175, EC 1.3.8.7). Catalysed by acyl-CoA dehydrogenase: J0916_02880, J0916_10685, J0916_16215.
Step 26: Crotonoyl-CoA <=> (S)-3-Hydroxybutanoyl-CoA. Reaction R03026.
Step 27: (S)-3-Hydroxybutanoyl-CoA <=> Acetoacetyl-CoA. Reaction R01975.
Step 28: Acetoacetyl-CoA <=> Acetyl-CoA. 2 Acetyl-CoA <=> CoA + Acetoacetyl-CoA (R00238, EC 2.3.1.16, 2.3.1.9). Catalysed by acetyl-CoA C-acetyltransferase: J0916_06710, J0916_06850, J0916_10680, J0916_12285; acetyl-CoA acyltransferase: J0916_04940, J0916_10405.

Reaction sequence 38 (genes listed for only part of it):
Step 1: GTP <=> Formamidopyrimidine nucleoside triphosphate. GTP + H2O <=> Formamidopyrimidine nucleoside triphosphate (R00428, EC 3.5.4.16). Catalysed by GTP cyclohydrolase IA: J0916_10305, folE (J0916_14210).
Step 2: Formamidopyrimidine nucleoside triphosphate <=> 2,5-Diaminopyrimidine nucleoside triphosphate. Formamidopyrimidine nucleoside triphosphate + H2O <=> 2,5-Diaminopyrimidine nucleoside triphosphate + Formate (R05046, EC 3.5.4.16). Catalysed by GTP cyclohydrolase IA: J0916_10305, folE.
Step 3: 2,5-Diaminopyrimidine nucleoside triphosphate <=> 2,5-Diamino-6-(5'-triphosphoryl-3',4'-trihydroxy-2'-oxopentyl)-amino-4-oxopyrimidine (R05048, EC 3.5.4.16). Catalysed by GTP cyclohydrolase IA: J0916_10305, folE.
Step 4: 2,5-Diamino-6-(5'-triphosphoryl-3',4'-trihydroxy-2'-oxopentyl)-amino-4-oxopyrimidine <=> 7,8-Dihydroneopterin 3'-triphosphate. 7,8-Dihydroneopterin 3'-triphosphate + H2O <=> 2,5-Diamino-6-(5'-triphosphoryl-3',4'-trihydroxy-2'-oxopentyl)-amino-4-oxopyrimidine (R04639, EC 3.5.4.16). Catalysed by GTP cyclohydrolase IA: J0916_10305, folE.
Step 5: 7,8-Dihydroneopterin 3'-triphosphate <=> Dihydroneopterin phosphate. Reaction R04638.
Step 6: Dihydroneopterin phosphate <=> 7,8-Dihydroneopterin. Reaction R04621.
Step 7: 7,8-Dihydroneopterin <=> 6-(Hydroxymethyl)-7,8-dihydropterin. 7,8-Dihydroneopterin <=> Glycolaldehyde + 6-(Hydroxymethyl)-7,8-dihydropterin (R03504, EC 4.1.2.25). Catalysed by dihydroneopterin aldolase / 2-amino-4-hydroxy-6-hydroxymethyldihydropteridine diphosphokinase: folK (J0916_14200).
Step 8: 6-(Hydroxymethyl)-7,8-dihydropterin <=> 6-Hydroxymethyl-7,8-dihydropterin diphosphate. ATP + 6-(Hydroxymethyl)-7,8-dihydropterin <=> AMP + 6-Hydroxymethyl-7,8-dihydropterin diphosphate (R03503, EC 2.7.6.3). Catalysed by dihydroneopterin aldolase / 2-amino-4-hydroxy-6-hydroxymethyldihydropteridine diphosphokinase: folK.
Step 9: From the product of step 7: 6-(Hydroxymethyl)-7,8-dihydropterin <=> Dihydropteroate. 6-(Hydroxymethyl)-7,8-dihydropterin + 4-Aminobenzoate <=> Dihydropteroate + H2O (R03066, EC 2.5.1.15). Catalysed by dihydropteroate synthase: folP (J0916_10315), folP (J0916_14205).
Step 10: From the product of step 8: 6-Hydroxymethyl-7,8-dihydropterin diphosphate <=> Dihydropteroate. 6-Hydroxymethyl-7,8-dihydropterin diphosphate + 4-Aminobenzoate <=> Diphosphate + Dihydropteroate (R03067, EC 2.5.1.15). Catalysed by dihydropteroate synthase: folP.
Step 11: Dihydropteroate <=> Dihydrofolate. ATP + Dihydropteroate + L-Glutamate <=> ADP + Orthophosphate + Dihydrofolate (R02237, EC 6.3.2.12, 6.3.2.17). Catalysed by dihydrofolate synthase / folylpolyglutamate synthase: J0916_08000.
Step 12: Dihydrofolate <=> Tetrahydrofolate. Tetrahydrofolate + NAD+ <=> Dihydrofolate + NADH + H+ (R00936, EC 1.5.1.3). Catalysed by dihydrofolate reductase: J0916_12425. Alternatively: Tetrahydrofolate + NADP+ <=> Dihydrofolate + NADPH + H+ (R00939, EC 1.5.1.3). Catalysed by dihydrofolate reductase: J0916_12425.

Reaction sequence 39:
Step 1: 5-Phospho-alpha-D-ribose 1-diphosphate <=> 1-(5-Phospho-D-ribosyl)-ATP. 1-(5-Phospho-D-ribosyl)-ATP + Diphosphate <=> ATP + 5-Phospho-alpha-D-ribose 1-diphosphate (R01071, EC 2.4.2.17). Catalysed by ATP phosphoribosyltransferase: J0916_05115.
Step 2: 1-(5-Phospho-D-ribosyl)-ATP <=> Phosphoribosyl-AMP. 1-(5-Phospho-D-ribosyl)-ATP + H2O <=> Phosphoribosyl-AMP + Diphosphate (R04035, EC 3.6.1.31). Catalysed by phosphoribosyl-ATP pyrophosphohydrolase: J0916_05110.
Step 3: Phosphoribosyl-AMP <=> 5-(5-Phospho-D-ribosylaminoformimino)-1-(5-phosphoribosyl)-imidazole-4-carboxamide. Phosphoribosyl-AMP + H2O <=> 5-(5-Phospho-D-ribosylaminoformimino)-1-(5-phosphoribosyl)-imidazole-4-carboxamide (R04037, EC 3.5.4.19). Catalysed by phosphoribosyl-AMP cyclohydrolase: hisI (J0916_05130).
Step 4: 5-(5-Phospho-D-ribosylaminoformimino)-1-(5-phosphoribosyl)-imidazole-4-carboxamide <=> N-(5'-Phospho-D-1'-ribulosylformimino)-5-amino-1-(5''-phospho-D-ribosyl)-4-imidazolecarboxamide (R04640, EC 5.3.1.16). Catalysed by phosphoribosyl isomerase A: priA (J0916_03885).
Step 5: N-(5'-Phospho-D-1'-ribulosylformimino)-5-amino-1-(5''-phospho-D-ribosyl)-4-imidazolecarboxamide <=> D-erythro-1-(Imidazol-4-yl)glycerol 3-phosphate. N-(5'-Phospho-D-1'-ribulosylformimino)-5-amino-1-(5''-phospho-D-ribosyl)-4-imidazolecarboxamide + L-Glutamine <=> D-erythro-1-(Imidazol-4-yl)glycerol 3-phosphate + 1-(5'-Phosphoribosyl)-5-amino-4-imidazolecarboxamide + L-Glutamate (R04558, EC 4.3.2.10). Catalysed by imidazole glycerol-phosphate synthase subunit HisF: hisF (J0916_05120).
Step 6: D-erythro-1-(Imidazol-4-yl)glycerol 3-phosphate <=> 3-(Imidazol-4-yl)-2-oxopropyl phosphate. D-erythro-1-(Imidazol-4-yl)glycerol 3-phosphate <=> 3-(Imidazol-4-yl)-2-oxopropyl phosphate + H2O (R03457, EC 4.2.1.19). Catalysed by imidazoleglycerol-phosphate dehydratase: hisB (J0916_03870).
Step 7: 3-(Imidazol-4-yl)-2-oxopropyl phosphate <=> L-Histidinol phosphate. L-Histidinol phosphate + 2-Oxoglutarate <=> 3-(Imidazol-4-yl)-2-oxopropyl phosphate + L-Glutamate (R03243, EC 2.6.1.9). Catalysed by histidinol-phosphate aminotransferase: J0916_03305, J0916_03865, J0916_15235.
Step 8: L-Histidinol phosphate <=> L-Histidinol. L-Histidinol phosphate + H2O <=> L-Histidinol + Orthophosphate (R03013, EC 3.1.3.15). Catalysed by histidinol-phosphatase: hisN (J0916_09910).
Step 9: L-Histidinol <=> L-Histidinal. L-Histidinol + NAD+ <=> L-Histidinal + NADH + H+ (R03012, EC 1.1.1.23). Catalysed by histidinol dehydrogenase: hisD (J0916_04630).
Step 10: L-Histidinal <=> L-Histidine. L-Histidinal + H2O + NAD+ <=> L-Histidine + NADH + H+ (R01163, EC 1.1.1.23). Catalysed by histidinol dehydrogenase: hisD.

Reaction sequence 40 (genes listed for only part of it):
Step 1: Acetyl-CoA <=> Pyruvate. Reaction R01196 or R10866.
Step 2: Pyruvate <=> Phosphoenolpyruvate. ATP + Pyruvate + H2O <=> AMP + Phosphoenolpyruvate + Orthophosphate (R00199, EC 2.7.9.2). Catalysed by pyruvate, water dikinase: ppsA (J0916_05925), ppsA (J0916_11535).
Step 3: Phosphoenolpyruvate <=> Oxaloacetate. Orthophosphate + Oxaloacetate <=> H2O + Phosphoenolpyruvate + CO2 (R00345, EC 4.1.1.31). Catalysed by phosphoenolpyruvate carboxylase: ppc (J0916_16385).
Alternative to steps 2-3: Pyruvate <=> Oxaloacetate. ATP + Pyruvate + HCO3- <=> ADP + Orthophosphate + Oxaloacetate (R00344, EC 6.4.1.1). Catalysed by pyruvate carboxylase: J0916_04465.
Step 4: Oxaloacetate <=> (S)-Malate. Reaction R00342 (J0916_11415), as in step 10 of reaction sequence 1.
Step 5: (S)-Malate <=> Fumarate. Reaction R01082 (J0916_02220), as in step 9 of reaction sequence 1.
Step 6: Fumarate <=> Succinate. Reaction R02164 (J0916_01985, J0916_06045, J0916_01980, J0916_06040, sdhC, J0916_06050), as in step 8 of reaction sequence 1.
Step 7: Succinate <=> Succinyl-CoA. Reaction R00405 (sucD, sucC), as in step 7 of reaction sequence 1.
Step 8: Succinyl-CoA <=> 2-Oxoglutarate. Reaction R01197.
Step 9: 2-Oxoglutarate <=> Isocitrate. Reaction R00267 (J0916_01845), as in step 3 of reaction sequence 1.
Step 10: Isocitrate <=> cis-Aconitate. Reaction R01900 (J0916_04900, J0916_06530), as in step 2 of reaction sequence 1.
Step 11: cis-Aconitate <=> Citrate. Reaction R01325 (J0916_04900, J0916_06530), as in step 2 of reaction sequence 1.
Step 12: Citrate <=> (3S)-Citryl-CoA. Reaction R01322.
Step 13: (3S)-Citryl-CoA <=> Oxaloacetate + Acetyl-CoA. Reaction R00354.

Reaction sequence 41 (genes listed for only part of it):
Step 1: D-Glyceraldehyde 3-phosphate + Pyruvate <=> 1-Deoxy-D-xylulose 5-phosphate. Pyruvate + D-Glyceraldehyde 3-phosphate <=> 1-Deoxy-D-xylulose 5-phosphate + CO2 (R05636, EC 2.2.1.7). Catalysed by 1-deoxy-D-xylulose-5-phosphate synthase: J0916_04905.
Step 2: 1-Deoxy-D-xylulose 5-phosphate <=> 2-C-Methyl-D-erythritol 4-phosphate. 2-C-Methyl-D-erythritol 4-phosphate + NADP+ <=> 1-Deoxy-D-xylulose 5-phosphate + NADPH + H+ (R05688, EC 1.1.1.267). Catalysed by 1-deoxy-D-xylulose-5-phosphate reductoisomerase: J0916_03575.
Step 3: 2-C-Methyl-D-erythritol 4-phosphate <=> 4-(Cytidine 5'-diphospho)-2-C-methyl-D-erythritol. 2-C-Methyl-D-erythritol 4-phosphate + CTP <=> 4-(Cytidine 5'-diphospho)-2-C-methyl-D-erythritol + Diphosphate (R05633, EC 2.7.7.60). Catalysed by 2-C-methyl-D-erythritol 4-phosphate cytidylyltransferase: J0916_16830.
Step 4: 4-(Cytidine 5'-diphospho)-2-C-methyl-D-erythritol <=> 2-Phospho-4-(cytidine 5'-diphospho)-2-C-methyl-D-erythritol. 4-(Cytidine 5'-diphospho)-2-C-methyl-D-erythritol + ATP <=> 2-Phospho-4-(cytidine 5'-diphospho)-2-C-methyl-D-erythritol + ADP (R05634, EC 2.7.1.148). Catalysed by 4-diphosphocytidyl-2-C-methyl-D-erythritol kinase: J0916_02395.
Step 5: 2-Phospho-4-(cytidine 5'-diphospho)-2-C-methyl-D-erythritol <=> 2-C-Methyl-D-erythritol 2,4-cyclodiphosphate. Reaction R05637.
Step 6: 2-C-Methyl-D-erythritol 2,4-cyclodiphosphate <=> 1-Hydroxy-2-methyl-2-butenyl 4-diphosphate. 2-C-Methyl-D-erythritol 2,4-cyclodiphosphate + 2 Reduced ferredoxin <=> 1-Hydroxy-2-methyl-2-butenyl 4-diphosphate + H2O + 2 Oxidized ferredoxin (R08689, EC 1.17.7.1). Catalysed by (E)-4-hydroxy-3-methylbut-2-enyl-diphosphate synthase: ispG (J0916_03600). Alternatively: 1-Hydroxy-2-methyl-2-butenyl 4-diphosphate + H2O + Oxidized flavodoxin <=> 2-C-Methyl-D-erythritol 2,4-cyclodiphosphate + Reduced flavodoxin (R10859, EC 1.17.7.3). Catalysed by (E)-4-hydroxy-3-methylbut-2-enyl-diphosphate synthase: ispG.
Step 7: 1-Hydroxy-2-methyl-2-butenyl 4-diphosphate <=> Isopentenyl diphosphate. 1-Hydroxy-2-methyl-2-butenyl 4-diphosphate + 2 Reduced ferredoxin + 2 H+ <=> Isopentenyl diphosphate + 2 Oxidized ferredoxin + H2O (R05884, EC 1.17.7.4). Catalysed by 4-hydroxy-3-methylbut-2-en-1-yl diphosphate reductase: J0916_11340.
Step 8: Isopentenyl diphosphate <=> Dimethylallyl diphosphate (R01123, EC 5.3.3.2). Catalysed by isopentenyl-diphosphate Delta-isomerase: idi (J0916_01670).

Reaction sequence 42:
Step 1: Phenylacetic acid <=> Phenylacetyl-CoA. ATP + Phenylacetic acid + CoA <=> AMP + Diphosphate + Phenylacetyl-CoA (R02539, EC 6.2.1.30). Catalysed by phenylacetate-CoA ligase: paaF (J0916_13115).

Name of this pathway: Metabolic pathways - Arthrobacter polaris
KEGG pathway apoa01100
